Glycerolipid metabolism in Homo sapiens
Subsystem of ecModel_batch (SysBioChalmers/EnzymeConstrained_humanModels), a genome-scale metabolic model of Homo sapiens. It holds 238 reactions and 37 genes.

reaction | equation | compartment | EC | gene rule | PMID
arm_HMR_0458: (arm) | glycerol + NADP+ => pmet_HMR_0458 | mitochondria | - | AKR1B1 or AKR1A1 or ADH6 or ADH5 | -
HMR_0458No1: (No1) | 1.9425e-06 prot_P15121 [extracellular] + pmet_HMR_0458 [mitochondria] => glyceraldehyde [mitochondria] + H+ [mitochondria] + NADPH [mitochondria] | several | - | AKR1B1 | -
arm_HMR_0459: (arm) | glyceraldehyde + H2O + NAD+ => pmet_HMR_0459 | mitochondria | - | ALDH3A2 or ALDH2 or ALDH1B1 or ALDH9A1 or ALDH7A1 | -
HMR_0459No1: (No1) | 7.9365e-05 prot_P51648 [extracellular] + pmet_HMR_0459 [mitochondria] => glycerate [mitochondria] + 2 H+ [mitochondria] + NADH [mitochondria] | several | - | ALDH3A2 | -
HMR_0459No2: (No2) | 7.9365e-05 prot_P05091 [extracellular] + pmet_HMR_0459 [mitochondria] => glycerate [mitochondria] + 2 H+ [mitochondria] + NADH [mitochondria] | several | - | ALDH2 | -
HMR_0459No3: (No3) | 7.9365e-05 prot_P30837 [extracellular] + pmet_HMR_0459 [mitochondria] => glycerate [mitochondria] + 2 H+ [mitochondria] + NADH [mitochondria] | several | - | ALDH1B1 | -
HMR_0459No4: (No4) | 7.9365e-05 prot_P49189 [extracellular] + pmet_HMR_0459 [mitochondria] => glycerate [mitochondria] + 2 H+ [mitochondria] + NADH [mitochondria] | several | - | ALDH9A1 | -
HMR_0459No5: (No5) | 7.9365e-05 prot_P49419 [extracellular] + pmet_HMR_0459 [mitochondria] => glycerate [mitochondria] + 2 H+ [mitochondria] + NADH [mitochondria] | several | - | ALDH7A1 | -
HMR_0458No2: (No2) | 0.0098155 prot_P14550 [extracellular] + pmet_HMR_0458 [mitochondria] => glyceraldehyde [mitochondria] + H+ [mitochondria] + NADPH [mitochondria] | several | - | AKR1A1 | -
HMR_0458No3: (No3) | 9.812e-07 prot_P28332 [extracellular] + pmet_HMR_0458 [mitochondria] => glyceraldehyde [mitochondria] + H+ [mitochondria] + NADPH [mitochondria] | several | - | ADH6 | -
HMR_0458No4: (No4) | 9.812e-07 prot_P11766 [extracellular] + pmet_HMR_0458 [mitochondria] => glyceraldehyde [mitochondria] + H+ [mitochondria] + NADPH [mitochondria] | several | - | ADH5 | -
arm_HMR_0486: (arm) | lauroyl-CoA + sn-glycerol-3-phosphate => pmet_HMR_0486 | cytosol | - | GPAM or GPAT4 | -
HMR_0486No1: (No1) | pmet_HMR_0486 [cytosol] + 0.0030259 prot_Q9HCL2 [extracellular] => 1-acylglycerol-3P-laur [cytosol] + CoA [cytosol] | several | - | GPAM | -
HMR_0486No2: (No2) | pmet_HMR_0486 [cytosol] + 0.0030259 prot_Q86UL3 [extracellular] => 1-acylglycerol-3P-laur [cytosol] + CoA [cytosol] | several | - | GPAT4 | -
arm_HMR_0487: (arm) | sn-glycerol-3-phosphate + tridecanoyl-CoA => pmet_HMR_0487 | cytosol | - | GPAM or GPAT4 | -
HMR_0487No1: (No1) | 0.0030259 prot_Q9HCL2 [extracellular] + pmet_HMR_0487 [cytosol] => 1-acylglycerol-3P-tridec [cytosol] + CoA [cytosol] | several | - | GPAM | -
HMR_0487No2: (No2) | 0.0030259 prot_Q86UL3 [extracellular] + pmet_HMR_0487 [cytosol] => 1-acylglycerol-3P-tridec [cytosol] + CoA [cytosol] | several | - | GPAT4 | -
arm_HMR_0488: (arm) | myristoyl-CoA + sn-glycerol-3-phosphate => pmet_HMR_0488 | cytosol | - | GPAM or GPAT4 | -
HMR_0488No1: (No1) | 0.0030259 prot_Q9HCL2 [extracellular] + pmet_HMR_0488 [cytosol] => 1-acylglycerol-3P-myrist [cytosol] + CoA [cytosol] | several | - | GPAM | -
HMR_0488No2: (No2) | 0.0030259 prot_Q86UL3 [extracellular] + pmet_HMR_0488 [cytosol] => 1-acylglycerol-3P-myrist [cytosol] + CoA [cytosol] | several | - | GPAT4 | -
arm_HMR_0489: (arm) | (9E)-tetradecenoyl-CoA + sn-glycerol-3-phosphate => pmet_HMR_0489 | cytosol | - | GPAM or GPAT4 | -
HMR_0489No1: (No1) | 0.0030259 prot_Q9HCL2 [extracellular] + pmet_HMR_0489 [cytosol] => 1-acylglycerol-3P-9-tetrade [cytosol] + CoA [cytosol] | several | - | GPAM | -
HMR_0489No2: (No2) | 0.0030259 prot_Q86UL3 [extracellular] + pmet_HMR_0489 [cytosol] => 1-acylglycerol-3P-9-tetrade [cytosol] + CoA [cytosol] | several | - | GPAT4 | -
arm_HMR_0490: (arm) | (7Z)-tetradecenoyl-CoA + sn-glycerol-3-phosphate => pmet_HMR_0490 | cytosol | - | GPAM or GPAT4 | -
HMR_0490No1: (No1) | 0.0030259 prot_Q9HCL2 [extracellular] + pmet_HMR_0490 [cytosol] => 1-acylglycerol-3P-7-tetrade [cytosol] + CoA [cytosol] | several | - | GPAM | -
HMR_0490No2: (No2) | 0.0030259 prot_Q86UL3 [extracellular] + pmet_HMR_0490 [cytosol] => 1-acylglycerol-3P-7-tetrade [cytosol] + CoA [cytosol] | several | - | GPAT4 | -
arm_HMR_0491: (arm) | 5-tetradecenoyl-CoA + sn-glycerol-3-phosphate => pmet_HMR_0491 | cytosol | - | GPAM or GPAT4 | -
HMR_0491No1: (No1) | 0.0030259 prot_Q9HCL2 [extracellular] + pmet_HMR_0491 [cytosol] => 1-acylglycerol-3P-5-tetrade [cytosol] + CoA [cytosol] | several | - | GPAM | -
HMR_0491No2: (No2) | 0.0030259 prot_Q86UL3 [extracellular] + pmet_HMR_0491 [cytosol] => 1-acylglycerol-3P-5-tetrade [cytosol] + CoA [cytosol] | several | - | GPAT4 | -
arm_HMR_0492: (arm) | pentadecanoyl-CoA + sn-glycerol-3-phosphate => pmet_HMR_0492 | cytosol | - | GPAM or GPAT4 | -
HMR_0492No1: (No1) | 0.0030259 prot_Q9HCL2 [extracellular] + pmet_HMR_0492 [cytosol] => 1-acylglycerol-3P-pentade [cytosol] + CoA [cytosol] | several | - | GPAM | -
HMR_0492No2: (No2) | 0.0030259 prot_Q86UL3 [extracellular] + pmet_HMR_0492 [cytosol] => 1-acylglycerol-3P-pentade [cytosol] + CoA [cytosol] | several | - | GPAT4 | -
arm_HMR_0493: (arm) | palmitoyl-CoA + sn-glycerol-3-phosphate => pmet_HMR_0493 | cytosol | - | GPAM or GPAT4 | -
HMR_0493No1: (No1) | 0.0030259 prot_Q9HCL2 [extracellular] + pmet_HMR_0493 [cytosol] => 1-acylglycerol-3P-palm [cytosol] + CoA [cytosol] | several | - | GPAM | -
HMR_0493No2: (No2) | 0.0030259 prot_Q86UL3 [extracellular] + pmet_HMR_0493 [cytosol] => 1-acylglycerol-3P-palm [cytosol] + CoA [cytosol] | several | - | GPAT4 | -
arm_HMR_0494: (arm) | palmitoleoyl-CoA + sn-glycerol-3-phosphate => pmet_HMR_0494 | cytosol | - | GPAM or GPAT4 | -
HMR_0494No1: (No1) | 0.0030259 prot_Q9HCL2 [extracellular] + pmet_HMR_0494 [cytosol] => 1-acylglycerol-3P-palmn [cytosol] + CoA [cytosol] | several | - | GPAM | -
HMR_0494No2: (No2) | 0.0030259 prot_Q86UL3 [extracellular] + pmet_HMR_0494 [cytosol] => 1-acylglycerol-3P-palmn [cytosol] + CoA [cytosol] | several | - | GPAT4 | -
arm_HMR_0495: (arm) | 7-hexadecenoyl-CoA + sn-glycerol-3-phosphate => pmet_HMR_0495 | cytosol | - | GPAM or GPAT4 | -
HMR_0495No1: (No1) | 0.0030259 prot_Q9HCL2 [extracellular] + pmet_HMR_0495 [cytosol] => 1-acylglycerol-3P-7-hexade [cytosol] + CoA [cytosol] | several | - | GPAM | -
HMR_0495No2: (No2) | 0.0030259 prot_Q86UL3 [extracellular] + pmet_HMR_0495 [cytosol] => 1-acylglycerol-3P-7-hexade [cytosol] + CoA [cytosol] | several | - | GPAT4 | -
arm_HMR_0496: (arm) | heptadecanoyl-CoA + sn-glycerol-3-phosphate => pmet_HMR_0496 | cytosol | - | GPAM or GPAT4 | -
HMR_0496No1: (No1) | 0.0030259 prot_Q9HCL2 [extracellular] + pmet_HMR_0496 [cytosol] => 1-acylglycerol-3P-heptade [cytosol] + CoA [cytosol] | several | - | GPAM | -
HMR_0496No2: (No2) | 0.0030259 prot_Q86UL3 [extracellular] + pmet_HMR_0496 [cytosol] => 1-acylglycerol-3P-heptade [cytosol] + CoA [cytosol] | several | - | GPAT4 | -
arm_HMR_0497: (arm) | (10Z)-heptadecenoyl-CoA + sn-glycerol-3-phosphate => pmet_HMR_0497 | cytosol | - | GPAM or GPAT4 | -
HMR_0497No1: (No1) | 0.0030259 prot_Q9HCL2 [extracellular] + pmet_HMR_0497 [cytosol] => 1-acylglycerol-3P-10-heptade [cytosol] + CoA [cytosol] | several | - | GPAM | -
HMR_0497No2: (No2) | 0.0030259 prot_Q86UL3 [extracellular] + pmet_HMR_0497 [cytosol] => 1-acylglycerol-3P-10-heptade [cytosol] + CoA [cytosol] | several | - | GPAT4 | -
arm_HMR_0498: (arm) | 9-heptadecenoyl-CoA + sn-glycerol-3-phosphate => pmet_HMR_0498 | cytosol | - | GPAM or GPAT4 | -
HMR_0498No1: (No1) | 0.0030259 prot_Q9HCL2 [extracellular] + pmet_HMR_0498 [cytosol] => 1-acylglycerol-3P-9-heptade [cytosol] + CoA [cytosol] | several | - | GPAM | -
HMR_0498No2: (No2) | 0.0030259 prot_Q86UL3 [extracellular] + pmet_HMR_0498 [cytosol] => 1-acylglycerol-3P-9-heptade [cytosol] + CoA [cytosol] | several | - | GPAT4 | -
arm_HMR_0499: (arm) | sn-glycerol-3-phosphate + stearoyl-CoA => pmet_HMR_0499 | cytosol | - | GPAM or GPAT4 | -
HMR_0499No1: (No1) | 0.0030259 prot_Q9HCL2 [extracellular] + pmet_HMR_0499 [cytosol] => 1-acylglycerol-3P-stea [cytosol] + CoA [cytosol] | several | - | GPAM | -
HMR_0499No2: (No2) | 0.0030259 prot_Q86UL3 [extracellular] + pmet_HMR_0499 [cytosol] => 1-acylglycerol-3P-stea [cytosol] + CoA [cytosol] | several | - | GPAT4 | -
arm_HMR_0500: (arm) | (13Z)-octadecenoyl-CoA + sn-glycerol-3-phosphate => pmet_HMR_0500 | cytosol | - | GPAM or GPAT4 | -
HMR_0500No1: (No1) | 0.0030259 prot_Q9HCL2 [extracellular] + pmet_HMR_0500 [cytosol] => 1-acylglycerol-3P-13-octade [cytosol] + CoA [cytosol] | several | - | GPAM | -
HMR_0500No2: (No2) | 0.0030259 prot_Q86UL3 [extracellular] + pmet_HMR_0500 [cytosol] => 1-acylglycerol-3P-13-octade [cytosol] + CoA [cytosol] | several | - | GPAT4 | -
arm_HMR_0501: (arm) | cis-vaccenoyl-CoA + sn-glycerol-3-phosphate => pmet_HMR_0501 | cytosol | - | GPAM or GPAT4 | -
HMR_0501No1: (No1) | 0.0030259 prot_Q9HCL2 [extracellular] + pmet_HMR_0501 [cytosol] => 1-acylglycerol-3P-cis-vac [cytosol] + CoA [cytosol] | several | - | GPAM | -
HMR_0501No2: (No2) | 0.0030259 prot_Q86UL3 [extracellular] + pmet_HMR_0501 [cytosol] => 1-acylglycerol-3P-cis-vac [cytosol] + CoA [cytosol] | several | - | GPAT4 | -
arm_HMR_0502: (arm) | oleoyl-CoA + sn-glycerol-3-phosphate => pmet_HMR_0502 | cytosol | - | GPAM or GPAT4 | -
HMR_0502No1: (No1) | 0.0030259 prot_Q9HCL2 [extracellular] + pmet_HMR_0502 [cytosol] => 1-acylglycerol-3P-ol [cytosol] + CoA [cytosol] | several | - | GPAM | -
HMR_0502No2: (No2) | 0.0030259 prot_Q86UL3 [extracellular] + pmet_HMR_0502 [cytosol] => 1-acylglycerol-3P-ol [cytosol] + CoA [cytosol] | several | - | GPAT4 | -
arm_HMR_0503: (arm) | (9E)-octadecenoyl-CoA + sn-glycerol-3-phosphate => pmet_HMR_0503 | cytosol | - | GPAM or GPAT4 | -
HMR_0503No1: (No1) | 0.0030259 prot_Q9HCL2 [extracellular] + pmet_HMR_0503 [cytosol] => 1-acylglycerol-3P-9-octade [cytosol] + CoA [cytosol] | several | - | GPAM | -
HMR_0503No2: (No2) | 0.0030259 prot_Q86UL3 [extracellular] + pmet_HMR_0503 [cytosol] => 1-acylglycerol-3P-9-octade [cytosol] + CoA [cytosol] | several | - | GPAT4 | -
arm_HMR_0504: (arm) | (7Z)-octadecenoyl-CoA + sn-glycerol-3-phosphate => pmet_HMR_0504 | cytosol | - | GPAM or GPAT4 | -
HMR_0504No1: (No1) | 0.0030259 prot_Q9HCL2 [extracellular] + pmet_HMR_0504 [cytosol] => 1-acylglycerol-3P-7-octade [cytosol] + CoA [cytosol] | several | - | GPAM | -
HMR_0504No2: (No2) | 0.0030259 prot_Q86UL3 [extracellular] + pmet_HMR_0504 [cytosol] => 1-acylglycerol-3P-7-octade [cytosol] + CoA [cytosol] | several | - | GPAT4 | -
arm_HMR_0505: (arm) | (6Z,9Z)-octadecadienoyl-CoA + sn-glycerol-3-phosphate => pmet_HMR_0505 | cytosol | - | GPAM or GPAT4 | -
HMR_0505No1: (No1) | 0.0030259 prot_Q9HCL2 [extracellular] + pmet_HMR_0505 [cytosol] => 1-acylglycerol-3P-6,9-octa [cytosol] + CoA [cytosol] | several | - | GPAM | -
HMR_0505No2: (No2) | 0.0030259 prot_Q86UL3 [extracellular] + pmet_HMR_0505 [cytosol] => 1-acylglycerol-3P-6,9-octa [cytosol] + CoA [cytosol] | several | - | GPAT4 | -
arm_HMR_0506: (arm) | nonadecanoyl-CoA + sn-glycerol-3-phosphate => pmet_HMR_0506 | cytosol | - | GPAM or GPAT4 | -
HMR_0506No1: (No1) | 0.0030259 prot_Q9HCL2 [extracellular] + pmet_HMR_0506 [cytosol] => 1-acylglycerol-3P-nanode [cytosol] + CoA [cytosol] | several | - | GPAM | -
HMR_0506No2: (No2) | 0.0030259 prot_Q86UL3 [extracellular] + pmet_HMR_0506 [cytosol] => 1-acylglycerol-3P-nanode [cytosol] + CoA [cytosol] | several | - | GPAT4 | -
arm_HMR_0507: (arm) | eicosanoyl-CoA + sn-glycerol-3-phosphate => pmet_HMR_0507 | cytosol | - | GPAM or GPAT4 | -
HMR_0507No1: (No1) | 0.0030259 prot_Q9HCL2 [extracellular] + pmet_HMR_0507 [cytosol] => 1-acylglycerol-3P-eico [cytosol] + CoA [cytosol] | several | - | GPAM | -
HMR_0507No2: (No2) | 0.0030259 prot_Q86UL3 [extracellular] + pmet_HMR_0507 [cytosol] => 1-acylglycerol-3P-eico [cytosol] + CoA [cytosol] | several | - | GPAT4 | -
arm_HMR_0508: (arm) | (13Z)-eicosenoyl-CoA + sn-glycerol-3-phosphate => pmet_HMR_0508 | cytosol | - | GPAM or GPAT4 | -
HMR_0508No1: (No1) | 0.0030259 prot_Q9HCL2 [extracellular] + pmet_HMR_0508 [cytosol] => 1-acylglycerol-3P-13-eicose [cytosol] + CoA [cytosol] | several | - | GPAM | -
HMR_0508No2: (No2) | 0.0030259 prot_Q86UL3 [extracellular] + pmet_HMR_0508 [cytosol] => 1-acylglycerol-3P-13-eicose [cytosol] + CoA [cytosol] | several | - | GPAT4 | -
arm_HMR_0509: (arm) | (11Z)-eicosenoyl-CoA + sn-glycerol-3-phosphate => pmet_HMR_0509 | cytosol | - | GPAM or GPAT4 | -
HMR_0509No1: (No1) | 0.0030259 prot_Q9HCL2 [extracellular] + pmet_HMR_0509 [cytosol] => 1-acylglycerol-3P-11-eico [cytosol] + CoA [cytosol] | several | - | GPAM | -
HMR_0509No2: (No2) | 0.0030259 prot_Q86UL3 [extracellular] + pmet_HMR_0509 [cytosol] => 1-acylglycerol-3P-11-eico [cytosol] + CoA [cytosol] | several | - | GPAT4 | -
arm_HMR_0510: (arm) | 9-eicosenoyl-CoA + sn-glycerol-3-phosphate => pmet_HMR_0510 | cytosol | - | GPAM or GPAT4 | -
HMR_0510No1: (No1) | 0.0030259 prot_Q9HCL2 [extracellular] + pmet_HMR_0510 [cytosol] => 1-acylglycerol-3P-9-eicose [cytosol] + CoA [cytosol] | several | - | GPAM | -
HMR_0510No2: (No2) | 0.0030259 prot_Q86UL3 [extracellular] + pmet_HMR_0510 [cytosol] => 1-acylglycerol-3P-9-eicose [cytosol] + CoA [cytosol] | several | - | GPAT4 | -
arm_HMR_0511: (arm) | (8Z,11Z)-eicosadienoyl-CoA + sn-glycerol-3-phosphate => pmet_HMR_0511 | cytosol | - | GPAM or GPAT4 | -
HMR_0511No1: (No1) | 0.0030259 prot_Q9HCL2 [extracellular] + pmet_HMR_0511 [cytosol] => 1-acylglycerol-3P-8,11-eico [cytosol] + CoA [cytosol] | several | - | GPAM | -
HMR_0511No2: (No2) | 0.0030259 prot_Q86UL3 [extracellular] + pmet_HMR_0511 [cytosol] => 1-acylglycerol-3P-8,11-eico [cytosol] + CoA [cytosol] | several | - | GPAT4 | -
arm_HMR_0512: (arm) | (5Z,8Z,11Z)-eicosatrienoyl-CoA + sn-glycerol-3-phosphate => pmet_HMR_0512 | cytosol | - | GPAM or GPAT4 | -
HMR_0512No1: (No1) | 0.0030259 prot_Q9HCL2 [extracellular] + pmet_HMR_0512 [cytosol] => 1-acylglycerol-3P-5,8,11-eico [cytosol] + CoA [cytosol] | several | - | GPAM | -
HMR_0512No2: (No2) | 0.0030259 prot_Q86UL3 [extracellular] + pmet_HMR_0512 [cytosol] => 1-acylglycerol-3P-5,8,11-eico [cytosol] + CoA [cytosol] | several | - | GPAT4 | -
arm_HMR_0513: (arm) | heneicosanoyl-CoA + sn-glycerol-3-phosphate => pmet_HMR_0513 | cytosol | - | GPAM or GPAT4 | -
HMR_0513No1: (No1) | 0.0030259 prot_Q9HCL2 [extracellular] + pmet_HMR_0513 [cytosol] => 1-acylglycerol-3P-heneico [cytosol] + CoA [cytosol] | several | - | GPAM | -
HMR_0513No2: (No2) | 0.0030259 prot_Q86UL3 [extracellular] + pmet_HMR_0513 [cytosol] => 1-acylglycerol-3P-heneico [cytosol] + CoA [cytosol] | several | - | GPAT4 | -
arm_HMR_0514: (arm) | docosanoyl-CoA + sn-glycerol-3-phosphate => pmet_HMR_0514 | cytosol | - | GPAM or GPAT4 | -
HMR_0514No1: (No1) | 0.0030259 prot_Q9HCL2 [extracellular] + pmet_HMR_0514 [cytosol] => 1-acylglycerol-3P-docosa [cytosol] + CoA [cytosol] | several | - | GPAM | -
HMR_0514No2: (No2) | 0.0030259 prot_Q86UL3 [extracellular] + pmet_HMR_0514 [cytosol] => 1-acylglycerol-3P-docosa [cytosol] + CoA [cytosol] | several | - | GPAT4 | -
arm_HMR_0515: (arm) | (13Z)-docosenoyl-CoA + sn-glycerol-3-phosphate => pmet_HMR_0515 | cytosol | - | GPAM or GPAT4 | -
HMR_0515No1: (No1) | 0.0030259 prot_Q9HCL2 [extracellular] + pmet_HMR_0515 [cytosol] => 1-acylglycerol-3P-13-docose [cytosol] + CoA [cytosol] | several | - | GPAM | -
HMR_0515No2: (No2) | 0.0030259 prot_Q86UL3 [extracellular] + pmet_HMR_0515 [cytosol] => 1-acylglycerol-3P-13-docose [cytosol] + CoA [cytosol] | several | - | GPAT4 | -
arm_HMR_0516: (arm) | (11Z)-docosenoyl-CoA + sn-glycerol-3-phosphate => pmet_HMR_0516 | cytosol | - | GPAM or GPAT4 | -
HMR_0516No1: (No1) | 0.0030259 prot_Q9HCL2 [extracellular] + pmet_HMR_0516 [cytosol] => 1-acylglycerol-3P-11-docose [cytosol] + CoA [cytosol] | several | - | GPAM | -
HMR_0516No2: (No2) | 0.0030259 prot_Q86UL3 [extracellular] + pmet_HMR_0516 [cytosol] => 1-acylglycerol-3P-11-docose [cytosol] + CoA [cytosol] | several | - | GPAT4 | -
arm_HMR_0517: (arm) | sn-glycerol-3-phosphate + tricosanoyl-CoA => pmet_HMR_0517 | cytosol | - | GPAM or GPAT4 | -
HMR_0517No1: (No1) | 0.0030259 prot_Q9HCL2 [extracellular] + pmet_HMR_0517 [cytosol] => 1-acylglycerol-3P-trico [cytosol] + CoA [cytosol] | several | - | GPAM | -
HMR_0517No2: (No2) | 0.0030259 prot_Q86UL3 [extracellular] + pmet_HMR_0517 [cytosol] => 1-acylglycerol-3P-trico [cytosol] + CoA [cytosol] | several | - | GPAT4 | -
arm_HMR_0518: (arm) | sn-glycerol-3-phosphate + tetracosanoyl-CoA => pmet_HMR_0518 | cytosol | - | GPAM or GPAT4 | -
HMR_0518No1: (No1) | 0.0030259 prot_Q9HCL2 [extracellular] + pmet_HMR_0518 [cytosol] => 1-acylglycerol-3P-tetraco [cytosol] + CoA [cytosol] | several | - | GPAM | -
HMR_0518No2: (No2) | 0.0030259 prot_Q86UL3 [extracellular] + pmet_HMR_0518 [cytosol] => 1-acylglycerol-3P-tetraco [cytosol] + CoA [cytosol] | several | - | GPAT4 | -
arm_HMR_0519: (arm) | (15Z)-tetracosenoyl-CoA + sn-glycerol-3-phosphate => pmet_HMR_0519 | cytosol | - | GPAM or GPAT4 | -
HMR_0519No1: (No1) | 0.0030259 prot_Q9HCL2 [extracellular] + pmet_HMR_0519 [cytosol] => 1-acylglycerol-3P-15-tetra [cytosol] + CoA [cytosol] | several | - | GPAM | -
HMR_0519No2: (No2) | 0.0030259 prot_Q86UL3 [extracellular] + pmet_HMR_0519 [cytosol] => 1-acylglycerol-3P-15-tetra [cytosol] + CoA [cytosol] | several | - | GPAT4 | -
arm_HMR_0520: (arm) | hexacosanoyl-CoA + sn-glycerol-3-phosphate => pmet_HMR_0520 | cytosol | - | GPAM or GPAT4 | -
HMR_0520No1: (No1) | 0.0030259 prot_Q9HCL2 [extracellular] + pmet_HMR_0520 [cytosol] => 1-acylglycerol-3P-hexacosa [cytosol] + CoA [cytosol] | several | - | GPAM | -
HMR_0520No2: (No2) | 0.0030259 prot_Q86UL3 [extracellular] + pmet_HMR_0520 [cytosol] => 1-acylglycerol-3P-hexacosa [cytosol] + CoA [cytosol] | several | - | GPAT4 | -
arm_HMR_0521: (arm) | hexacosenoyl-CoA + sn-glycerol-3-phosphate => pmet_HMR_0521 | cytosol | - | GPAM or GPAT4 | -
HMR_0521No1: (No1) | 0.0030259 prot_Q9HCL2 [extracellular] + pmet_HMR_0521 [cytosol] => 1-acylglycerol-3P-hexecose [cytosol] + CoA [cytosol] | several | - | GPAM | -
HMR_0521No2: (No2) | 0.0030259 prot_Q86UL3 [extracellular] + pmet_HMR_0521 [cytosol] => 1-acylglycerol-3P-hexecose [cytosol] + CoA [cytosol] | several | - | GPAT4 | -
arm_HMR_0522: (arm) | linolenoyl-CoA + sn-glycerol-3-phosphate => pmet_HMR_0522 | cytosol | - | GPAM or GPAT4 | -
HMR_0522No1: (No1) | 0.0030259 prot_Q9HCL2 [extracellular] + pmet_HMR_0522 [cytosol] => 1-acylglycerol-3P-linolen [cytosol] + CoA [cytosol] | several | - | GPAM | -
HMR_0522No2: (No2) | 0.0030259 prot_Q86UL3 [extracellular] + pmet_HMR_0522 [cytosol] => 1-acylglycerol-3P-linolen [cytosol] + CoA [cytosol] | several | - | GPAT4 | -
arm_HMR_0523: (arm) | (6Z,9Z,12Z,15Z)-octadecatetraenoyl-CoA + sn-glycerol-3-phosphate => pmet_HMR_0523 | cytosol | - | GPAM or GPAT4 | -
HMR_0523No1: (No1) | 0.0030259 prot_Q9HCL2 [extracellular] + pmet_HMR_0523 [cytosol] => 1-acylglycerol-3P-6,9,12,15-octa [cytosol] + CoA [cytosol] | several | - | GPAM | -
HMR_0523No2: (No2) | 0.0030259 prot_Q86UL3 [extracellular] + pmet_HMR_0523 [cytosol] => 1-acylglycerol-3P-6,9,12,15-octa [cytosol] + CoA [cytosol] | several | - | GPAT4 | -
arm_HMR_0524: (arm) | (8Z,11Z,14Z,17Z)-eicosatetraenoyl-CoA + sn-glycerol-3-phosphate => pmet_HMR_0524 | cytosol | - | GPAM or GPAT4 | -
HMR_0524No1: (No1) | 0.0030259 prot_Q9HCL2 [extracellular] + pmet_HMR_0524 [cytosol] => 1-acylglycerol-3P-8,11,14,17-eico [cytosol] + CoA [cytosol] | several | - | GPAM | -
HMR_0524No2: (No2) | 0.0030259 prot_Q86UL3 [extracellular] + pmet_HMR_0524 [cytosol] => 1-acylglycerol-3P-8,11,14,17-eico [cytosol] + CoA [cytosol] | several | - | GPAT4 | -
arm_HMR_0525: (arm) | (5Z,8Z,11Z,14Z,17Z)-eicosapentaenoyl-CoA + sn-glycerol-3-phosphate => pmet_HMR_0525 | cytosol | - | GPAM or GPAT4 | -
HMR_0525No1: (No1) | 0.0030259 prot_Q9HCL2 [extracellular] + pmet_HMR_0525 [cytosol] => 1-acylglycerol-3P-5,8,11,14,17-eico [cytosol] + CoA [cytosol] | several | - | GPAM | -
HMR_0525No2: (No2) | 0.0030259 prot_Q86UL3 [extracellular] + pmet_HMR_0525 [cytosol] => 1-acylglycerol-3P-5,8,11,14,17-eico [cytosol] + CoA [cytosol] | several | - | GPAT4 | -
arm_HMR_0526: (arm) | (7Z,10Z,13Z,16Z,19Z)-docosapentaenoyl-CoA + sn-glycerol-3-phosphate => pmet_HMR_0526 | cytosol | - | GPAM or GPAT4 | -
HMR_0526No1: (No1) | 0.0030259 prot_Q9HCL2 [extracellular] + pmet_HMR_0526 [cytosol] => 1-acylglycerol-3P-7,10,13,16,19-docosa [cytosol] + CoA [cytosol] | several | - | GPAM | -
HMR_0526No2: (No2) | 0.0030259 prot_Q86UL3 [extracellular] + pmet_HMR_0526 [cytosol] => 1-acylglycerol-3P-7,10,13,16,19-docosa [cytosol] + CoA [cytosol] | several | - | GPAT4 | -
arm_HMR_0527: (arm) | (9Z,12Z,15Z,18Z,21Z)-tetracosapentaenoyl-CoA + sn-glycerol-3-phosphate => pmet_HMR_0527 | cytosol | - | GPAM or GPAT4 | -
HMR_0527No1: (No1) | 0.0030259 prot_Q9HCL2 [extracellular] + pmet_HMR_0527 [cytosol] => 1-acylglycerol-3P-9,12,15,18,21-tetra [cytosol] + CoA [cytosol] | several | - | GPAM | -
HMR_0527No2: (No2) | 0.0030259 prot_Q86UL3 [extracellular] + pmet_HMR_0527 [cytosol] => 1-acylglycerol-3P-9,12,15,18,21-tetra [cytosol] + CoA [cytosol] | several | - | GPAT4 | -
arm_HMR_0528: (arm) | (6Z,9Z,12Z,15Z,18Z,21Z)-tetracosahexaenoyl-CoA + sn-glycerol-3-phosphate => pmet_HMR_0528 | cytosol | - | GPAM or GPAT4 | -
HMR_0528No1: (No1) | 0.0030259 prot_Q9HCL2 [extracellular] + pmet_HMR_0528 [cytosol] => 1-acylglycerol-3P-6,9,12,15,18,21-tetra [cytosol] + CoA [cytosol] | several | - | GPAM | -
HMR_0528No2: (No2) | 0.0030259 prot_Q86UL3 [extracellular] + pmet_HMR_0528 [cytosol] => 1-acylglycerol-3P-6,9,12,15,18,21-tetra [cytosol] + CoA [cytosol] | several | - | GPAT4 | -
arm_HMR_0529: (arm) | (4Z,7Z,10Z,13Z,16Z,19Z)-docosahexaenoyl-CoA + sn-glycerol-3-phosphate => pmet_HMR_0529 | cytosol | - | GPAM or GPAT4 | -
HMR_0529No1: (No1) | 0.0030259 prot_Q9HCL2 [extracellular] + pmet_HMR_0529 [cytosol] => 1-acylglycerol-3P-4,7,10,13,16,19-doco [cytosol] + CoA [cytosol] | several | - | GPAM | -
HMR_0529No2: (No2) | 0.0030259 prot_Q86UL3 [extracellular] + pmet_HMR_0529 [cytosol] => 1-acylglycerol-3P-4,7,10,13,16,19-doco [cytosol] + CoA [cytosol] | several | - | GPAT4 | -
arm_HMR_0530: (arm) | (11Z,14Z,17Z)-eicosatrienoyl-CoA + sn-glycerol-3-phosphate => pmet_HMR_0530 | cytosol | - | GPAM or GPAT4 | -
HMR_0530No1: (No1) | 0.0030259 prot_Q9HCL2 [extracellular] + pmet_HMR_0530 [cytosol] => 1-acylglycerol-3P-11,14,17-eico [cytosol] + CoA [cytosol] | several | - | GPAM | -
HMR_0530No2: (No2) | 0.0030259 prot_Q86UL3 [extracellular] + pmet_HMR_0530 [cytosol] => 1-acylglycerol-3P-11,14,17-eico [cytosol] + CoA [cytosol] | several | - | GPAT4 | -
arm_HMR_0531: (arm) | 13,16,19-docosatrienoyl-CoA + sn-glycerol-3-phosphate => pmet_HMR_0531 | cytosol | - | GPAM or GPAT4 | -
HMR_0531No1: (No1) | 0.0030259 prot_Q9HCL2 [extracellular] + pmet_HMR_0531 [cytosol] => 1-acylglycerol-3P-13,16,19-doco [cytosol] + CoA [cytosol] | several | - | GPAM | -
HMR_0531No2: (No2) | 0.0030259 prot_Q86UL3 [extracellular] + pmet_HMR_0531 [cytosol] => 1-acylglycerol-3P-13,16,19-doco [cytosol] + CoA [cytosol] | several | - | GPAT4 | -
arm_HMR_0532: (arm) | 10,13,16,19-docosatetraenoyl-CoA + sn-glycerol-3-phosphate => pmet_HMR_0532 | cytosol | - | GPAM or GPAT4 | -
HMR_0532No1: (No1) | 0.0030259 prot_Q9HCL2 [extracellular] + pmet_HMR_0532 [cytosol] => 1-acylglycerol-3P-10,13,16,19-doco [cytosol] + CoA [cytosol] | several | - | GPAM | -
HMR_0532No2: (No2) | 0.0030259 prot_Q86UL3 [extracellular] + pmet_HMR_0532 [cytosol] => 1-acylglycerol-3P-10,13,16,19-doco [cytosol] + CoA [cytosol] | several | - | GPAT4 | -
arm_HMR_0533: (arm) | 12,15,18,21-tetracosatetraenoyl-CoA + sn-glycerol-3-phosphate => pmet_HMR_0533 | cytosol | - | GPAM or GPAT4 | -
HMR_0533No1: (No1) | 0.0030259 prot_Q9HCL2 [extracellular] + pmet_HMR_0533 [cytosol] => 1-acylglycerol-3P-12,15,18,21-tetra [cytosol] + CoA [cytosol] | several | - | GPAM | -
HMR_0533No2: (No2) | 0.0030259 prot_Q86UL3 [extracellular] + pmet_HMR_0533 [cytosol] => 1-acylglycerol-3P-12,15,18,21-tetra [cytosol] + CoA [cytosol] | several | - | GPAT4 | -
arm_HMR_0534: (arm) | linoleoyl-CoA + sn-glycerol-3-phosphate => pmet_HMR_0534 | cytosol | - | GPAM or GPAT4 | -
HMR_0534No1: (No1) | 0.0030259 prot_Q9HCL2 [extracellular] + pmet_HMR_0534 [cytosol] => 1-acylglycerol-3P-lin [cytosol] + CoA [cytosol] | several | - | GPAM | -
HMR_0534No2: (No2) | 0.0030259 prot_Q86UL3 [extracellular] + pmet_HMR_0534 [cytosol] => 1-acylglycerol-3P-lin [cytosol] + CoA [cytosol] | several | - | GPAT4 | -
arm_HMR_0535: (arm) | gamma-linolenoyl-CoA + sn-glycerol-3-phosphate => pmet_HMR_0535 | cytosol | - | GPAM or GPAT4 | -
HMR_0535No1: (No1) | 0.0030259 prot_Q9HCL2 [extracellular] + pmet_HMR_0535 [cytosol] => 1-acylglycerol-3P-gamma-lin [cytosol] + CoA [cytosol] | several | - | GPAM | -
HMR_0535No2: (No2) | 0.0030259 prot_Q86UL3 [extracellular] + pmet_HMR_0535 [cytosol] => 1-acylglycerol-3P-gamma-lin [cytosol] + CoA [cytosol] | several | - | GPAT4 | -
arm_HMR_0536: (arm) | dihomo-gamma-linolenoyl-CoA + sn-glycerol-3-phosphate => pmet_HMR_0536 | cytosol | - | GPAM or GPAT4 | -
HMR_0536No1: (No1) | 0.0030259 prot_Q9HCL2 [extracellular] + pmet_HMR_0536 [cytosol] => 1-acylglycerol-3P-dihomo-gamma [cytosol] + CoA [cytosol] | several | - | GPAM | -
HMR_0536No2: (No2) | 0.0030259 prot_Q86UL3 [extracellular] + pmet_HMR_0536 [cytosol] => 1-acylglycerol-3P-dihomo-gamma [cytosol] + CoA [cytosol] | several | - | GPAT4 | -
arm_HMR_0537: (arm) | arachidonyl-CoA + sn-glycerol-3-phosphate => pmet_HMR_0537 | cytosol | - | GPAM or GPAT4 | -
HMR_0537No1: (No1) | 0.0030259 prot_Q9HCL2 [extracellular] + pmet_HMR_0537 [cytosol] => 1-acylglycerol-3P-arach [cytosol] + CoA [cytosol] | several | - | GPAM | -
HMR_0537No2: (No2) | 0.0030259 prot_Q86UL3 [extracellular] + pmet_HMR_0537 [cytosol] => 1-acylglycerol-3P-arach [cytosol] + CoA [cytosol] | several | - | GPAT4 | -
arm_HMR_0538: (arm) | (7Z,10Z,13Z,16Z)-docosatetraenoyl-CoA + sn-glycerol-3-phosphate => pmet_HMR_0538 | cytosol | - | GPAM or GPAT4 | -
HMR_0538No1: (No1) | 0.0030259 prot_Q9HCL2 [extracellular] + pmet_HMR_0538 [cytosol] => 1-acylglycerol-3P-7,10,13,16-docosa [cytosol] + CoA [cytosol] | several | - | GPAM | -
HMR_0538No2: (No2) | 0.0030259 prot_Q86UL3 [extracellular] + pmet_HMR_0538 [cytosol] => 1-acylglycerol-3P-7,10,13,16-docosa [cytosol] + CoA [cytosol] | several | - | GPAT4 | -
arm_HMR_0539: (arm) | (9Z,12Z,15Z,18Z)-tetracosatetraenoyl-CoA + sn-glycerol-3-phosphate => pmet_HMR_0539 | cytosol | - | GPAM or GPAT4 | -
HMR_0539No1: (No1) | 0.0030259 prot_Q9HCL2 [extracellular] + pmet_HMR_0539 [cytosol] => 1-acylglycerol-3P-9,12,15,18-tetraco [cytosol] + CoA [cytosol] | several | - | GPAM | -
HMR_0539No2: (No2) | 0.0030259 prot_Q86UL3 [extracellular] + pmet_HMR_0539 [cytosol] => 1-acylglycerol-3P-9,12,15,18-tetraco [cytosol] + CoA [cytosol] | several | - | GPAT4 | -
arm_HMR_0540: (arm) | (6Z,9Z,12Z,15Z,18Z)-tetracosapentaenoyl-CoA + sn-glycerol-3-phosphate => pmet_HMR_0540 | cytosol | - | GPAM or GPAT4 | -
HMR_0540No1: (No1) | 0.0030259 prot_Q9HCL2 [extracellular] + pmet_HMR_0540 [cytosol] => 1-acylglycerol-3P-6,9,12,15,18-tetraco [cytosol] + CoA [cytosol] | several | - | GPAM | -
HMR_0540No2: (No2) | 0.0030259 prot_Q86UL3 [extracellular] + pmet_HMR_0540 [cytosol] => 1-acylglycerol-3P-6,9,12,15,18-tetraco [cytosol] + CoA [cytosol] | several | - | GPAT4 | -
arm_HMR_0541: (arm) | (4Z,7Z,10Z,13Z,16Z)-docosapentaenoyl-CoA + sn-glycerol-3-phosphate => pmet_HMR_0541 | cytosol | - | GPAM or GPAT4 | -
HMR_0541No1: (No1) | 0.0030259 prot_Q9HCL2 [extracellular] + pmet_HMR_0541 [cytosol] => 1-acylglycerol-3P-4,7,10,13,16-docosa [cytosol] + CoA [cytosol] | several | - | GPAM | -
HMR_0541No2: (No2) | 0.0030259 prot_Q86UL3 [extracellular] + pmet_HMR_0541 [cytosol] => 1-acylglycerol-3P-4,7,10,13,16-docosa [cytosol] + CoA [cytosol] | several | - | GPAT4 | -
arm_HMR_0542: (arm) | (11Z,14Z)-eicosadienoyl-CoA + sn-glycerol-3-phosphate => pmet_HMR_0542 | cytosol | - | GPAM or GPAT4 | -
HMR_0542No1: (No1) | 0.0030259 prot_Q9HCL2 [extracellular] + pmet_HMR_0542 [cytosol] => 1-acylglycerol-3P-11,14-eicosa [cytosol] + CoA [cytosol] | several | - | GPAM | -
HMR_0542No2: (No2) | 0.0030259 prot_Q86UL3 [extracellular] + pmet_HMR_0542 [cytosol] => 1-acylglycerol-3P-11,14-eicosa [cytosol] + CoA [cytosol] | several | - | GPAT4 | -
arm_HMR_0543: (arm) | (13Z,16Z)-docosadienoyl-CoA + sn-glycerol-3-phosphate => pmet_HMR_0543 | cytosol | - | GPAM or GPAT4 | -
HMR_0543No1: (No1) | 0.0030259 prot_Q9HCL2 [extracellular] + pmet_HMR_0543 [cytosol] => 1-acylglycerol-3P-13,16-docosa [cytosol] + CoA [cytosol] | several | - | GPAM | -
HMR_0543No2: (No2) | 0.0030259 prot_Q86UL3 [extracellular] + pmet_HMR_0543 [cytosol] => 1-acylglycerol-3P-13,16-docosa [cytosol] + CoA [cytosol] | several | - | GPAT4 | -
arm_HMR_0544: (arm) | 10,13,16-docosatrienoyl-CoA + sn-glycerol-3-phosphate => pmet_HMR_0544 | cytosol | - | GPAM or GPAT4 | -
HMR_0544No1: (No1) | 0.0030259 prot_Q9HCL2 [extracellular] + pmet_HMR_0544 [cytosol] => 1-acylglycerol-3P-10,13,16-docosa [cytosol] + CoA [cytosol] | several | - | GPAM | -
HMR_0544No2: (No2) | 0.0030259 prot_Q86UL3 [extracellular] + pmet_HMR_0544 [cytosol] => 1-acylglycerol-3P-10,13,16-docosa [cytosol] + CoA [cytosol] | several | - | GPAT4 | -
HMR_0673No1: (No1) | 1-acylglycerol-LD-TG1 pool [cytosol] + ATP [cytosol] + 7.7809e-07 prot_Q53H12 [extracellular] => ADP [cytosol] + H+ [cytosol] + 1-acylglycerol-3P pool [cytosol] | several | - | AGK | -
arm_HMR_0588: (arm) | 1-acylglycerol-3P pool + acyl-CoA pool => pmet_HMR_0588 | cytosol | - | ABHD5 or AGPAT4 or MBOAT2 or AGPAT5 or AGPAT3 or AGPAT2 or LCLAT1 or AGPAT1 | -
HMR_0588No1: (No1) | pmet_HMR_0588 [cytosol] + 1.4172e-07 prot_Q8WTS1 [extracellular] => CoA [cytosol] + phosphatidate-LD-TAG pool [cytosol] | several | - | ABHD5 | -
arm_HMR_0596: (arm) | H2O + phosphatidate-LD-TAG pool => pmet_HMR_0596 | cytosol | - | PLPP1 or LPIN2 or PLPPR2 or PLPPR3 or LPIN3 or LPIN1 or PLPP2 or PLPP5 or PLPP3 or PLPP4 | -
HMR_0596No1: (No1) | 7.8468e-07 prot_O14494 [extracellular] + pmet_HMR_0596 [cytosol] => 1,2-diacylglycerol-LD-TAG pool [cytosol] + Pi [cytosol] | several | - | PLPP1 | -
HMR_0596No2: (No2) | 7.8468e-07 prot_Q92539 [extracellular] + pmet_HMR_0596 [cytosol] => 1,2-diacylglycerol-LD-TAG pool [cytosol] + Pi [cytosol] | several | - | LPIN2 | -
HMR_0596No3: (No3) | 7.8468e-07 prot_Q96GM1 [extracellular] + pmet_HMR_0596 [cytosol] => 1,2-diacylglycerol-LD-TAG pool [cytosol] + Pi [cytosol] | several | - | PLPPR2 | -
HMR_0596No4: (No4) | 7.8468e-07 prot_Q6T4P5 [extracellular] + pmet_HMR_0596 [cytosol] => 1,2-diacylglycerol-LD-TAG pool [cytosol] + Pi [cytosol] | several | - | PLPPR3 | -
HMR_0596No5: (No5) | 7.8468e-07 prot_Q9BQK8 [extracellular] + pmet_HMR_0596 [cytosol] => 1,2-diacylglycerol-LD-TAG pool [cytosol] + Pi [cytosol] | several | - | LPIN3 | -
HMR_0596No6: (No6) | 7.8468e-07 prot_Q14693 [extracellular] + pmet_HMR_0596 [cytosol] => 1,2-diacylglycerol-LD-TAG pool [cytosol] + Pi [cytosol] | several | - | LPIN1 | -
HMR_0596No7: (No7) | 7.8468e-07 prot_O43688 [extracellular] + pmet_HMR_0596 [cytosol] => 1,2-diacylglycerol-LD-TAG pool [cytosol] + Pi [cytosol] | several | - | PLPP2 | -
HMR_0596No8: (No8) | 7.8468e-07 prot_Q8NEB5 [extracellular] + pmet_HMR_0596 [cytosol] => 1,2-diacylglycerol-LD-TAG pool [cytosol] + Pi [cytosol] | several | - | PLPP5 | -
HMR_0596No9: (No9) | 7.8468e-07 prot_O14495 [extracellular] + pmet_HMR_0596 [cytosol] => 1,2-diacylglycerol-LD-TAG pool [cytosol] + Pi [cytosol] | several | - | PLPP3 | -
HMR_0596No10: (No10) | 7.8468e-07 prot_Q5VZY2 [extracellular] + pmet_HMR_0596 [cytosol] => 1,2-diacylglycerol-LD-TAG pool [cytosol] + Pi [cytosol] | several | - | PLPP4 | -
HMR_0588No2: (No2) | pmet_HMR_0588 [cytosol] + 1.4172e-07 prot_Q9NRZ5 [extracellular] => CoA [cytosol] + phosphatidate-LD-TAG pool [cytosol] | several | - | AGPAT4 | -
HMR_0588No3: (No3) | 1.4172e-07 prot_Q6ZWT7 [extracellular] + pmet_HMR_0588 [cytosol] => CoA [cytosol] + phosphatidate-LD-TAG pool [cytosol] | several | - | MBOAT2 | -
HMR_0588No4: (No4) | pmet_HMR_0588 [cytosol] + 1.4172e-07 prot_Q9NUQ2 [extracellular] => CoA [cytosol] + phosphatidate-LD-TAG pool [cytosol] | several | - | AGPAT5 | -
HMR_0588No5: (No5) | pmet_HMR_0588 [cytosol] + 1.4172e-07 prot_Q9NRZ7 [extracellular] => CoA [cytosol] + phosphatidate-LD-TAG pool [cytosol] | several | - | AGPAT3 | -
HMR_0588No6: (No6) | pmet_HMR_0588 [cytosol] + 1.4172e-07 prot_O15120 [extracellular] => CoA [cytosol] + phosphatidate-LD-TAG pool [cytosol] | several | - | AGPAT2 | -
HMR_0588No7: (No7) | 1.4172e-07 prot_Q6UWP7 [extracellular] + pmet_HMR_0588 [cytosol] => CoA [cytosol] + phosphatidate-LD-TAG pool [cytosol] | several | - | LCLAT1 | -
HMR_0588No8: (No8) | pmet_HMR_0588 [cytosol] + 1.4172e-07 prot_Q99943 [extracellular] => CoA [cytosol] + phosphatidate-LD-TAG pool [cytosol] | several | - | AGPAT1 | -
HMR_0674No1: (No1) | 1-acylglycerol-LD-PC pool [cytosol] + ATP [cytosol] + 7.7809e-07 prot_Q53H12 [extracellular] => ADP [cytosol] + H+ [cytosol] + 1-acylglycerol-3P pool [cytosol] | several | - | AGK | -
HMR_0675No1: (No1) | 1-acylglycerol-LD-PE pool [cytosol] + ATP [cytosol] + 7.7809e-07 prot_Q53H12 [extracellular] => ADP [cytosol] + H+ [cytosol] + 1-acylglycerol-3P pool [cytosol] | several | - | AGK | -
HMR_0676No1: (No1) | 1-acylglycerol-LD-PS pool [cytosol] + ATP [cytosol] + 7.7809e-07 prot_Q53H12 [extracellular] => ADP [cytosol] + H+ [cytosol] + 1-acylglycerol-3P pool [cytosol] | several | - | AGK | -
HMR_0677No1: (No1) | 1-acylglycerol-LD-PI pool [cytosol] + ATP [cytosol] + 7.7809e-07 prot_Q53H12 [extracellular] => ADP [cytosol] + H+ [cytosol] + 1-acylglycerol-3P pool [cytosol] | several | - | AGK | -
HMR_0678No1: (No1) | 1-acylglycerol-LD-SM pool [cytosol] + ATP [cytosol] + 7.7809e-07 prot_Q53H12 [extracellular] => ADP [cytosol] + H+ [cytosol] + 1-acylglycerol-3P pool [cytosol] | several | - | AGK | -
arm_HMR_5254: (arm) | H2O + PC-LD pool => pmet_HMR_5254 | lysosome | - | PLA2G4C or PLA2G12A or JMJD7-PLA2G4B or PLAAT3 or PLA2G6 or PLA2G4B | -
HMR_5254No1: (No1) | pmet_HMR_5254 [lysosome] + 1.3275e-08 prot_Q9UP65 [extracellular] => 2-lysolecithin pool [lysosome] + H+ [lysosome] + fatty acid pool [lysosome] | several | - | PLA2G4C | -
HMR_5254No2: (No2) | pmet_HMR_5254 [lysosome] + 1.3275e-08 prot_Q9BZM1 [extracellular] => 2-lysolecithin pool [lysosome] + H+ [lysosome] + fatty acid pool [lysosome] | several | - | PLA2G12A | -
HMR_5254No3: (No3) | pmet_HMR_5254 [lysosome] + 0.00025253 prot_P53816 [extracellular] => 2-lysolecithin pool [lysosome] + H+ [lysosome] + fatty acid pool [lysosome] | several | - | PLAAT3 | -
HMR_5254No4: (No4) | pmet_HMR_5254 [lysosome] + 1.3275e-08 prot_O60733 [extracellular] => 2-lysolecithin pool [lysosome] + H+ [lysosome] + fatty acid pool [lysosome] | several | - | PLA2G6 | -
HMR_5254No5: (No5) | pmet_HMR_5254 [lysosome] + 1.3275e-08 prot_P0C869 [extracellular] => 2-lysolecithin pool [lysosome] + H+ [lysosome] + fatty acid pool [lysosome] | several | - | PLA2G4B | -
arm_HMR_0453: (arm) | glyceraldehyde + H+ + NADPH => pmet_HMR_0453 | cytosol | - | AKR1B1 or AKR1A1 or ADH6 or ADH5 | -
HMR_0453No1: (No1) | 1.9425e-06 prot_P15121 [extracellular] + pmet_HMR_0453 [cytosol] => glycerol [cytosol] + NADP+ [cytosol] | several | - | AKR1B1 | -
arm_HMR_0453_REV: (reversible) (arm) | glycerol + NADP+ => pmet_HMR_0453_REV | cytosol | - | AKR1B1 or AKR1A1 or ADH6 or ADH5 | -
HMR_0453_REVNo1: (reversible) (No1) | 1.9425e-06 prot_P15121 [extracellular] + pmet_HMR_0453_REV [cytosol] => glyceraldehyde [cytosol] + H+ [cytosol] + NADPH [cytosol] | several | - | AKR1B1 | -
arm_HMR_0456: (arm) | glyceraldehyde + H2O + NAD+ => pmet_HMR_0456 | cytosol | - | ALDH3A2 or ALDH2 or ALDH1B1 or ALDH9A1 or ALDH7A1 | -
HMR_0456No1: (No1) | 7.9365e-05 prot_P51648 [extracellular] + pmet_HMR_0456 [cytosol] => glycerate [cytosol] + 2 H+ [cytosol] + NADH [cytosol] | several | - | ALDH3A2 | -
HMR_0456No2: (No2) | 7.9365e-05 prot_P05091 [extracellular] + pmet_HMR_0456 [cytosol] => glycerate [cytosol] + 2 H+ [cytosol] + NADH [cytosol] | several | - | ALDH2 | -
HMR_0456No3: (No3) | 7.9365e-05 prot_P30837 [extracellular] + pmet_HMR_0456 [cytosol] => glycerate [cytosol] + 2 H+ [cytosol] + NADH [cytosol] | several | - | ALDH1B1 | -
HMR_0456No4: (No4) | 7.9365e-05 prot_P49189 [extracellular] + pmet_HMR_0456 [cytosol] => glycerate [cytosol] + 2 H+ [cytosol] + NADH [cytosol] | several | - | ALDH9A1 | -
HMR_0456No5: (No5) | 7.9365e-05 prot_P49419 [extracellular] + pmet_HMR_0456 [cytosol] => glycerate [cytosol] + 2 H+ [cytosol] + NADH [cytosol] | several | - | ALDH7A1 | -
HMR_0453_REVNo2: (reversible) (No2) | 0.0098155 prot_P14550 [extracellular] + pmet_HMR_0453_REV [cytosol] => glyceraldehyde [cytosol] + H+ [cytosol] + NADPH [cytosol] | several | - | AKR1A1 | -
HMR_0453_REVNo3: (reversible) (No3) | 9.812e-07 prot_P28332 [extracellular] + pmet_HMR_0453_REV [cytosol] => glyceraldehyde [cytosol] + H+ [cytosol] + NADPH [cytosol] | several | - | ADH6 | -
HMR_0453_REVNo4: (reversible) (No4) | 9.812e-07 prot_P11766 [extracellular] + pmet_HMR_0453_REV [cytosol] => glyceraldehyde [cytosol] + H+ [cytosol] + NADPH [cytosol] | several | - | ADH5 | -
HMR_0453No2: (No2) | 4.2735e-05 prot_P14550 [extracellular] + pmet_HMR_0453 [cytosol] => glycerol [cytosol] + NADP+ [cytosol] | several | - | AKR1A1 | -
HMR_0453No3: (No3) | 5.7774e-08 prot_P28332 [extracellular] + pmet_HMR_0453 [cytosol] => glycerol [cytosol] + NADP+ [cytosol] | several | - | ADH6 | -
HMR_0453No4: (No4) | 5.7774e-08 prot_P11766 [extracellular] + pmet_HMR_0453 [cytosol] => glycerol [cytosol] + NADP+ [cytosol] | several | - | ADH5 | -
HMR_4390No1: (No1) | DHAP + H2O + 2.8607e-07 prot_P05186 => glycerone + Pi | extracellular | - | ALPL | -
HMR_4390_REVNo1: (reversible) (No1) | glycerone + Pi + 2.8607e-07 prot_P05186 => DHAP + H2O | extracellular | - | ALPL | -